A KEGG organism pathway
Organism: Microbulbifer sp. A4B17 (Prokaryotes > Bacteria > other Gammaproteobacteria > Microbulbifer)
Projected from a reference pathway through KEGG orthologs, so not all of it need apply to this organism.

## Reaction sequence 1
1. L-Glutamate => N-Acetyl-L-glutamate. Acetyl-CoA + L-Glutamate <=> CoA + N-Acetyl-L-glutamate (R00259, EC 2.3.1.1). Catalysed by glutamate N-acetyltransferase / amino-acid N-acetyltransferase: argJ (BTJ40_16865); amino-acid N-acetyltransferase: BTJ40_20065.
2. N-Acetyl-L-glutamate => N-Acetyl-L-glutamate 5-phosphate. ATP + N-Acetyl-L-glutamate <=> ADP + N-Acetyl-L-glutamate 5-phosphate (R02649, EC 2.7.2.8). Catalysed by acetylglutamate kinase: argB (BTJ40_21630).
3. N-Acetyl-L-glutamate 5-phosphate => N-Acetyl-L-glutamate 5-semialdehyde. N-Acetyl-L-glutamate 5-semialdehyde + Orthophosphate + NADP+ <=> N-Acetyl-L-glutamate 5-phosphate + NADPH + H+ (R03443, EC 1.2.1.38). Catalysed by N-acetyl-gamma-glutamyl-phosphate reductase: BTJ40_02490.
4. N-Acetyl-L-glutamate 5-semialdehyde => N-Acetylornithine. N-Acetylornithine + 2-Oxoglutarate <=> N-Acetyl-L-glutamate 5-semialdehyde + L-Glutamate (R02283, EC 2.6.1.11). Catalysed by acetylornithine/N-succinyldiaminopimelate aminotransferase: BTJ40_16520.
5. N-Acetylornithine => L-Ornithine. N-Acetylornithine + H2O <=> Acetate + L-Ornithine (R00669, EC 3.5.1.16). Catalysed by acetylornithine deacetylase: BTJ40_20060. Alternatively: N-Acetylornithine + L-Glutamate <=> L-Ornithine + N-Acetyl-L-glutamate (R02282, EC 2.3.1.35). Catalysed by glutamate N-acetyltransferase / amino-acid N-acetyltransferase: argJ.

## Reaction sequence 2
1. Carbamoyl phosphate + L-Ornithine => L-Citrulline. Carbamoyl phosphate + L-Ornithine <=> Orthophosphate + L-Citrulline (R01398, EC 2.1.3.3). Catalysed by ornithine carbamoyltransferase: argF (BTJ40_16525).
2. L-Citrulline + L-Aspartate => N-(L-Arginino)succinate. ATP + L-Citrulline + L-Aspartate <=> AMP + Diphosphate + N-(L-Arginino)succinate (R01954, EC 6.3.4.5). Catalysed by argininosuccinate synthase: BTJ40_05430.
3. N-(L-Arginino)succinate => L-Arginine + Fumarate. N-(L-Arginino)succinate <=> Fumarate + L-Arginine (R01086, EC 4.3.2.1). Catalysed by argininosuccinate lyase: argH (BTJ40_01110).

## Reaction sequence 3 (genes listed for only part of it)
1. Ammonia => L-Glutamine. ATP + L-Glutamate + Ammonia <=> ADP + Orthophosphate + L-Glutamine (R00253, EC 6.3.1.2). Catalysed by glutamine synthetase: BTJ40_13260, BTJ40_15120, BTJ40_17820, glnA (BTJ40_20880).
2. L-Glutamine => Carbamoyl phosphate. 2 ATP + L-Glutamine + HCO3- + H2O <=> 2 ADP + Orthophosphate + L-Glutamate + Carbamoyl phosphate (R00575, EC 6.3.5.5). Catalysed by carbamoyl-phosphate synthase large subunit: carB (BTJ40_18395); carbamoyl-phosphate synthase small subunit: BTJ40_18400.
3. Carbamoyl phosphate => L-Citrulline. Reaction R01398 (argF), as in step 1 of reaction sequence 2.
4. L-Citrulline => N-(L-Arginino)succinate. Reaction R01954 (BTJ40_05430), as in step 2 of reaction sequence 2.
5. N-(L-Arginino)succinate => L-Arginine. Reaction R01086 (argH), as in step 3 of reaction sequence 2.
6. L-Arginine => CO2 + Ammonia. Reaction R13308. No gene is listed for this step.

## Further reactions
* N-Acetyl-L-citrulline => L-Citrulline. N-Acetyl-L-citrulline + H2O <=> Acetate + L-Citrulline (R09107, EC 3.5.1.16). Catalysed by acetylornithine deacetylase: BTJ40_20060.
* L-Glutamate <=> Ammonia. L-Glutamate + NAD+ + H2O <=> 2-Oxoglutarate + Ammonia + NADH + H+ (R00243, EC 1.4.1.2). Catalysed by glutamate dehydrogenase: BTJ40_14025.
* L-Glutamine => Ammonia. L-Glutamine + H2O <=> L-Glutamate + Ammonia (R00256, EC 6.3.5.5). Catalysed by carbamoyl-phosphate synthase large subunit: carB; carbamoyl-phosphate synthase small subunit: BTJ40_18400.
* Urea-1-carboxylate => CO2. Urea-1-carboxylate + H2O <=> 2 CO2 + 2 Ammonia (R00005, EC 3.5.1.54). Catalysed by allophanate hydrolase: atzF (BTJ40_07685).
* 2-Oxoglutarate => L-Glutamate. L-Alanine + 2-Oxoglutarate <=> Pyruvate + L-Glutamate (R00258, EC 2.6.1.2). Catalysed by alanine-synthesizing transaminase: BTJ40_07830.
* 2-Oxoglutarate => L-Glutamate. L-Aspartate + 2-Oxoglutarate <=> Oxaloacetate + L-Glutamate (R00355, EC 2.6.1.1). Catalysed by aspartate aminotransferase: BTJ40_08830.

This pathway is Arginine biosynthesis - Microbulbifer sp. A4B17.
KEGG pathway mii00220
Class: Metabolism > Amino acid metabolism

## Modules complete in this genome
* Ornithine biosynthesis, glutamate => ornithine (M00028)
* Arginine biosynthesis, ornithine => arginine (M00844)
